A KEGG organism pathway
Organism: Pseudomonas fluorescens UK4 (Prokaryotes > Bacteria > other Gammaproteobacteria > Pseudomonas)
Projected from a reference pathway through KEGG orthologs, so not all of it need apply to this organism.

Reaction sequence 1 (genes listed for only part of it)
Step 1: Triacylglycerol => 1,2-Diacyl-sn-glycerol. Triacylglycerol + H2O <=> 1,2-Diacyl-sn-glycerol + Fatty acid (R02250, EC 3.1.1.3). Catalysed by triacylglycerol lipase: HZ99_20895.
Step 2: 1,2-Diacyl-sn-glycerol => 1-Acylglycerol. 1,2-Diacyl-sn-glycerol + H2O <=> 1-Acylglycerol + Fatty acid (R02687, EC 3.1.1.3). Catalysed by triacylglycerol lipase: HZ99_20895.
Step 3: 1-Acylglycerol => Glycerol. Reaction R01351. No gene is listed for this step.

Further reactions
  sn-Glycerol 3-phosphate => 1-Acyl-sn-glycerol 3-phosphate. sn-Glycerol 3-phosphate + Acyl-CoA <=> 1-Acyl-sn-glycerol 3-phosphate + CoA (R00851, EC 2.3.1.15). Catalysed by glycerol-3-phosphate O-acyltransferase: HZ99_24065.
  1-Acyl-sn-glycerol 3-phosphate => Phosphatidate. Phosphatidate + CoA <=> 1-Acyl-sn-glycerol 3-phosphate + Acyl-CoA (R02241, EC 2.3.1.51). Catalysed by 1-acyl-sn-glycerol-3-phosphate acyltransferase: HZ99_08940, HZ99_17880.
  Glycerol => sn-Glycerol 3-phosphate. ATP + Glycerol <=> ADP + sn-Glycerol 3-phosphate (R00847, EC 2.7.1.30). Catalysed by glycerol kinase: HZ99_02090, glpK (HZ99_11390).
  Acyl phosphate + sn-Glycerol 3-phosphate => 1-Acyl-sn-glycerol 3-phosphate. Acyl phosphate + sn-Glycerol 3-phosphate <=> 1-Acyl-sn-glycerol 3-phosphate + Orthophosphate (R12241, EC 2.3.1.275). Catalysed by acyl phosphate:glycerol-3-phosphate acyltransferase: HZ99_14795.
  1,2-Diacyl-sn-glycerol => Phosphatidate. ATP + 1,2-Diacyl-sn-glycerol <=> ADP + Phosphatidate (R02240, EC 2.7.1.107). Catalysed by diacylglycerol kinase (ATP): HZ99_11125.
  Glycerone => Glycerone phosphate. Phosphoenolpyruvate + Glycerone <=> Pyruvate + Glycerone phosphate (R01012, EC 2.7.1.121). Catalysed by phosphoenolpyruvate---glycerone phosphotransferase subunit DhaK: HZ99_05280; phosphoenolpyruvate---glycerone phosphotransferase subunit DhaL: HZ99_05285.
  D-Glyceraldehyde <=> D-Glycerate. D-Glyceraldehyde + NAD+ + H2O <=> D-Glycerate + NADH + H+ (R01752, EC 1.2.1.3). Catalysed by aldehyde dehydrogenase (NAD+): HZ99_00025, HZ99_07115, HZ99_13805.
  D-Glycerate => 2-Phospho-D-glycerate. D-Glycerate + ATP <=> 2-Phospho-D-glycerate + ADP (R08572, EC 2.7.1.165). Catalysed by glycerate 2-kinase: HZ99_02450; glycerate 2-kinase: HZ99_26130.
  Glycerol <=> D-Glyceraldehyde. Glycerol + NADP+ <=> D-Glyceraldehyde + NADPH + H+ (R01041, EC 1.1.1.2). Catalysed by alcohol dehydrogenase (NADP+): HZ99_00650, HZ99_09055.
  Acyl-[acyl-carrier protein] => Acyl phosphate. Acyl-[acyl-carrier protein] + Orthophosphate <=> Acyl phosphate + Acyl-carrier protein (R12240, EC 2.3.1.274). Catalysed by phosphate acyltransferase: HZ99_09145.

The pathway described above: Glycerolipid metabolism - Pseudomonas fluorescens UK4
KEGG pathway pfn00561
Class: Metabolism > Lipid metabolism
